242231.10 (emmamglass/PATHGENN): Pantothenate and CoA biosynthesis
Organism: Neisseria gonorrhoeae FA 1090
13 reactions and 11 genes.
The model file names no subsystems; reactions are grouped by the subsystem or pathway that their identifiers have in BiGG, VMH, KEGG or MetaCyc, so a group may be only a fragment of its pathway.
Gene identifiers with a prefix, such as ngo:NGO1507, appear to be sequence matches in KEGG and can belong to other species.

- apo-ACP + CoA <=> Adenosine 3-5-bisphosphate + ACP in the cytosol. CoA:apo-[acyl-carrier-protein] pantetheinephosphotransferase (EC 2.7.8.-, 2.7.8.7), encoded by ngo:NGO1507.
- Pantetheine + ATP <=> Phosphopantetheine + ADP + H+ in the cytosol. ATP:pantothenate 4'-phosphotransferase (EC 2.7.1.33, 2.7.1.34), encoded by ngo:NGO2001.
- Phosphopantetheine + ATP => PPi + Dephospho-CoA in the cytosol. Pantetheine-Phosphate Adenylyltransferase (EC 2.7.7.3), encoded by ngk:NGK_2547.
- Dephospho-CoA + ATP => ADP + CoA + H+ in the cytosol. Dephospho-Coa Kinase (EC 2.7.1.24), encoded by ngk:NGK_2058.
- N-Pantothenoylcysteine + ATP <=> ADP + H+ + (R)-4'-Phosphopantothenoyl-L-cysteine in the cytosol. ATP:pantothenate 4'-phosphotransferase (EC 2.7.1.33), encoded by ngo:NGO2001.
- (R)-4'-Phosphopantothenoyl-L-cysteine + H+ => CO2 + Phosphopantetheine in the cytosol. N-[(R)-4'-Phosphopantothenoyl]-L-cysteine carboxy-lyase (EC 4.1.1.36), encoded by ngo:NGO1307.
- 2 Pyruvate + H+ => CO2 + ALCTT in the cytosol. Acetolactate Synthase (EC 2.2.1.6), encoded by rub:GBA63_11955 or nme:NMB1576 or ngo:NGO1236.
- ALCTT + NADPH + H+ <=> NADP + 2,3-Dihydroxy-isovalerate in the cytosol. 2,3-Dihydroxy-3-Methylbutanoate:Nadp+ Oxidoreductase (Isomerizing) (EC 1.1.1.86), encoded by ngo:NGO1233.
- 2,3-Dihydroxy-isovalerate => H2O + 3-Methyl-2-oxobutanoate in the cytosol. 2,3-Dihydroxy-3-methylbutanoate hydro-lyase (EC 4.2.1.9), encoded by ngk:NGK_0999.
- H2O + 3-Methyl-2-oxobutanoate + 5-10-Methylenetetrahydrofolate <=> 2-Dehydropantoate + Tetrahydrofolate in the cytosol. 3-CH3-2-OXOBUTANOATE-OH-CH3-XFER-RXN (EC 2.1.2.11), encoded by ngo:NGO0436.
- PAN [extracellular] + H2O [cytosol] + ATP [cytosol] => ADP [cytosol] + Phosphate [cytosol] + H+ [cytosol] + PAN [cytosol]. ATP:pantothenate 4-phosphotransferase, no gene assigned.
- PAN + ATP <=> ADP + H+ + 4-phosphopantothenate in the cytosol. ATP:pantothenate 4'-phosphotransferase (EC 2.7.1.33), encoded by ngo:NGO2001.
- 4-phosphopantothenate + CTP + L-Cysteine => PPi + CMP + 2 H+ + (R)-4'-Phosphopantothenoyl-L-cysteine in the cytosol. (R)-4'-Phosphopantothenate:L-Cysteine Ligase (EC 6.3.2.5), encoded by ngo:NGO1307.